Pathway: Carbon metabolism - Mucinivorans hirudinis
KEGG pathway rbc01200
Organism: Mucinivorans hirudinis (Prokaryotes > Bacteria > Bacteroidota > Mucinivorans)
Projected from a reference pathway through KEGG orthologs, so not all of it need apply to this organism.
Class: Pathway map

Carbon metabolism is the most basic aspect of life. This map presents an overall view of central carbon metabolism, where the number of carbons is shown for each compound denoted by a circle, excluding a cofactor (CoA, CoM, THF, or THMPT) that is replaced by an asterisk. The map contains carbon utilization pathways of glycolysis (map00010), pentose phosphate pathway (map00030), and citrate cycle (map00020), and six known carbon fixation pathways (map00710 and map00720) as well as some pathways of methane metabolism (map00680). The six carbon fixation pathways are: (1) reductive pentose phosphate cycle (Calvin cycle) in plants and cyanobacteria that perform oxygenic photosynthesis, (2) reductive citrate cycle in photosynthetic green sulfur bacteria and some chemolithoautotrophs, (3) 3-hydroxypropionate bi-cycle in photosynthetic green nonsulfur bacteria, two variants of 4-hydroxybutyrate pathways in Crenarchaeota called (4) hydroxypropionate-hydroxybutyrate cycle and (5) dicarboxylate-hydroxybutyrate cycle, and (6) reductive acetyl-CoA pathway in methanogenic bacteria.

## Glycolysis (Embden-Meyerhof pathway), glucose => pyruvate (module M00001, complete in this genome)
1) alpha-D-Glucose => alpha-D-Glucose 6-phosphate. ATP + alpha-D-Glucose <=> ADP + alpha-D-Glucose 6-phosphate (R01786, EC 2.7.1.1, 2.7.1.2). Catalysed by hexokinase: BN938_0267; glucokinase: BN938_2136.
2) alpha-D-Glucose 6-phosphate <=> D-Fructose 6-phosphate (R13199, EC 5.3.1.9). Catalysed by glucose-6-phosphate isomerase: BN938_1544.
3) D-Fructose 6-phosphate => D-Fructose 1,6-bisphosphate. ATP + D-Fructose 6-phosphate <=> ADP + D-Fructose 1,6-bisphosphate (R00756, EC 2.7.1.11). Catalysed by ATP-dependent phosphofructokinase / diphosphate-dependent phosphofructokinase: BN938_1656, BN938_2329.
4) D-Fructose 1,6-bisphosphate <=> Glycerone phosphate + D-Glyceraldehyde 3-phosphate (R01068, EC 4.1.2.13). Catalysed by fructose-bisphosphate aldolase, class II: BN938_0730.
5) Glycerone phosphate <=> D-Glyceraldehyde 3-phosphate. D-Glyceraldehyde 3-phosphate <=> Glycerone phosphate (R01015, EC 5.3.1.1). Catalysed by triosephosphate isomerase (TIM): BN938_1509.
6) D-Glyceraldehyde 3-phosphate <=> 3-Phospho-D-glyceroyl phosphate. D-Glyceraldehyde 3-phosphate + Orthophosphate + NAD+ <=> 3-Phospho-D-glyceroyl phosphate + NADH + H+ (R01061, EC 1.2.1.12). Catalysed by glyceraldehyde 3-phosphate dehydrogenase (phosphorylating): BN938_1898.
7) 3-Phospho-D-glyceroyl phosphate <=> 3-Phospho-D-glycerate. ATP + 3-Phospho-D-glycerate <=> ADP + 3-Phospho-D-glyceroyl phosphate (R01512, EC 2.7.2.3). Catalysed by phosphoglycerate kinase: BN938_1936.
8) 3-Phospho-D-glycerate <=> 2-Phospho-D-glycerate. 2-Phospho-D-glycerate <=> 3-Phospho-D-glycerate (R01518, EC 5.4.2.11, 5.4.2.12). Catalysed by 2,3-bisphosphoglycerate-independent phosphoglycerate mutase: BN938_1281; 2,3-bisphosphoglycerate-dependent phosphoglycerate mutase: BN938_2405.
9) 2-Phospho-D-glycerate <=> Phosphoenolpyruvate. 2-Phospho-D-glycerate <=> Phosphoenolpyruvate + H2O (R00658, EC 4.2.1.11). Catalysed by enolase 1/2/3: BN938_0264.
10) Phosphoenolpyruvate => Pyruvate. ATP + Pyruvate <=> ADP + Phosphoenolpyruvate (R00200, EC 2.7.1.40). Catalysed by pyruvate kinase: BN938_2088.

## Pentose phosphate pathway, non-oxidative phase, fructose-6P => ribose-5P (module M00007, complete in this genome)
1) D-Fructose 6-phosphate + D-Glyceraldehyde 3-phosphate <=> D-Erythrose 4-phosphate + D-Xylulose 5-phosphate (R01067, EC 2.2.1.1). Catalysed by transketolase: BN938_2351, BN938_2352.
2) D-Erythrose 4-phosphate + D-Fructose 6-phosphate <=> Sedoheptulose 7-phosphate + D-Glyceraldehyde 3-phosphate. Sedoheptulose 7-phosphate + D-Glyceraldehyde 3-phosphate <=> D-Erythrose 4-phosphate + D-Fructose 6-phosphate (R08575, EC 2.2.1.2). Catalysed by transaldolase: BN938_2783.
3) Sedoheptulose 7-phosphate + D-Glyceraldehyde 3-phosphate <=> D-Ribose 5-phosphate + D-Xylulose 5-phosphate (R01641, EC 2.2.1.1). Catalysed by transketolase: BN938_2351, BN938_2352.
4) D-Xylulose 5-phosphate <=> D-Ribulose 5-phosphate. D-Ribulose 5-phosphate <=> D-Xylulose 5-phosphate (R01529, EC 5.1.3.1). Catalysed by ribulose-phosphate 3-epimerase: BN938_1555.
5) D-Ribulose 5-phosphate <=> D-Ribose 5-phosphate. D-Ribose 5-phosphate <=> D-Ribulose 5-phosphate (R01056, EC 5.3.1.6). Catalysed by ribose 5-phosphate isomerase B: BN938_2117.

## Glycine cleavage system (module M00621, complete in this genome)
1) Glycine + Lipoylprotein <=> [Protein]-S8-aminomethyldihydrolipoyllysine + CO2 (R03425, EC 1.4.4.2). Catalysed by glycine cleavage system P protein (glycine dehydrogenase): BN938_2747.
2) [Protein]-S8-aminomethyldihydrolipoyllysine + Tetrahydrofolate <=> Dihydrolipoylprotein + 5,10-Methylenetetrahydrofolate + Ammonia (R04125, EC 2.1.2.10). Catalysed by glycine cleavage system T protein (aminomethyltransferase): BN938_0961.
3) Dihydrolipoylprotein => Lipoylprotein. Dihydrolipoylprotein + NAD+ <=> Lipoylprotein + NADH + H+ (R03815, EC 1.8.1.4). Catalysed by dihydrolipoyl dehydrogenase: BN938_0188.
4) From the substrate of step 2: Glycine + Tetrahydrofolate => Ammonia + 5,10-Methylenetetrahydrofolate. Glycine + Tetrahydrofolate + NAD+ <=> 5,10-Methylenetetrahydrofolate + Ammonia + CO2 + NADH + H+ (R01221, EC 1.4.1.27). Catalysed by glycine cleavage system P protein (glycine dehydrogenase): BN938_2747; dihydrolipoyl dehydrogenase: BN938_0188; glycine cleavage system T protein (aminomethyltransferase): BN938_0961; glycine cleavage system H protein: BN938_0921.

## Pyruvate oxidation, pyruvate => acetyl-CoA (module M00307, complete in this genome)
1) Pyruvate + Thiamin diphosphate => 2-(alpha-Hydroxyethyl)thiamine diphosphate. Reaction R00014. No gene is listed for this step.
2) 2-(alpha-Hydroxyethyl)thiamine diphosphate + Enzyme N6-(lipoyl)lysine => [Dihydrolipoyllysine-residue acetyltransferase] S-acetyldihydrolipoyllysine + Thiamin diphosphate. Reaction R03270. No gene is listed for this step.
3) [Dihydrolipoyllysine-residue acetyltransferase] S-acetyldihydrolipoyllysine => Acetyl-CoA + Enzyme N6-(dihydrolipoyl)lysine. Reaction R02569. No gene is listed for this step.
  Alternative to steps 1-3: Pyruvate => Acetyl-CoA. Pyruvate + CoA + NAD+ <=> Acetyl-CoA + CO2 + NADH + H+ (R00209, EC 1.2.1.104). Catalysed by dihydrolipoyl dehydrogenase: BN938_0188. Alternatively: 2 Reduced ferredoxin + Acetyl-CoA + CO2 + 2 H+ <=> 2 Oxidized ferredoxin + Pyruvate + CoA (R01196, EC 1.2.7.1, 1.2.7.11). Catalysed by 2-oxoglutarate/2-oxoacid ferredoxin oxidoreductase subunit alpha: BN938_0010, BN938_1601; 2-oxoglutarate/2-oxoacid ferredoxin oxidoreductase subunit beta: BN938_0011, BN938_1602; pyruvate-ferredoxin/flavodoxin oxidoreductase: BN938_2382. Alternatively: Pyruvate + CoA + Oxidized flavodoxin <=> Acetyl-CoA + CO2 + Reduced flavodoxin (R10866, EC 1.2.8.1). Catalysed by pyruvate-ferredoxin/flavodoxin oxidoreductase: BN938_2382.
4) Enzyme N6-(dihydrolipoyl)lysine => Enzyme N6-(lipoyl)lysine. Enzyme N6-(dihydrolipoyl)lysine + NAD+ <=> Enzyme N6-(lipoyl)lysine + NADH + H+ (R07618, EC 1.8.1.4). Catalysed by dihydrolipoyl dehydrogenase: BN938_0188.

## Phosphate acetyltransferase-acetate kinase pathway, acetyl-CoA => acetate (module M00579, complete in this genome)
1) Acetyl-CoA <=> Acetyl phosphate. Acetyl-CoA + Orthophosphate <=> CoA + Acetyl phosphate (R00230, EC 2.3.1.8). Catalysed by phosphate acetyltransferase: BN938_0735.
2) Acetyl phosphate <=> Acetate. ATP + Acetate <=> ADP + Acetyl phosphate (R00315, EC 2.7.2.1). Catalysed by acetate kinase: BN938_0736.

## CAM (Crassulacean acid metabolism), light (module M00169, complete in this genome)
1) (S)-Malate <=> Pyruvate + CO2. (S)-Malate + NADP+ <=> Pyruvate + CO2 + NADPH + H+ (R00216, EC 1.1.1.40). Catalysed by malate dehydrogenase (oxaloacetate-decarboxylating)(NADP+): BN938_1133.
2) Pyruvate => Phosphoenolpyruvate. ATP + Pyruvate + Orthophosphate <=> AMP + Phosphoenolpyruvate + Diphosphate (R00206, EC 2.7.9.1). Catalysed by pyruvate, orthophosphate dikinase: BN938_1367.

## Citrate cycle, second carbon oxidation, 2-oxoglutarate => oxaloacetate (module M00011, partly present)
1) 2-Oxoglutarate + Enzyme N6-(lipoyl)lysine => [Dihydrolipoyllysine-residue succinyltransferase] S-succinyldihydrolipoyllysine. Reaction R00621 then R03316 or R01700. No gene is listed for this step.
2) [Dihydrolipoyllysine-residue succinyltransferase] S-succinyldihydrolipoyllysine => Succinyl-CoA + Enzyme N6-(dihydrolipoyl)lysine. Reaction R02570. No gene is listed for this step.
3) Enzyme N6-(dihydrolipoyl)lysine => Enzyme N6-(lipoyl)lysine. Reaction R07618 (BN938_0188), as in step 4 of module M00307.
  Alternative to steps 1-2: 2-Oxoglutarate <=> Succinyl-CoA. 2 Reduced ferredoxin + Succinyl-CoA + CO2 + 2 H+ <=> 2 Oxidized ferredoxin + 2-Oxoglutarate + CoA (R01197, EC 1.2.7.11, 1.2.7.3). Catalysed by 2-oxoglutarate/2-oxoacid ferredoxin oxidoreductase subunit alpha: BN938_0010, BN938_1601; 2-oxoglutarate/2-oxoacid ferredoxin oxidoreductase subunit beta: BN938_0011, BN938_1602; 2-oxoglutarate ferredoxin oxidoreductase subunit delta: BN938_0009; 2-oxoglutarate ferredoxin oxidoreductase subunit gamma: BN938_0012.
4) Succinyl-CoA <=> Succinate. Reaction R00405 or R00432 or R00727 or R10343. No gene is listed for this step.
5) Succinate <=> Fumarate. Quinone + Succinate <=> Hydroquinone + Fumarate (R02164, EC 1.3.5.1). Catalysed by succinate dehydrogenase flavoprotein subunit: BN938_0746; succinate dehydrogenase iron-sulfur subunit: BN938_0745; succinate dehydrogenase cytochrome b subunit: BN938_0747.
6) Fumarate <=> (S)-Malate. (S)-Malate <=> Fumarate + H2O (R01082, EC 4.2.1.2). Catalysed by fumarate hydratase, class I: BN938_1364.
7) (S)-Malate <=> Oxaloacetate. (S)-Malate + NAD+ <=> Oxaloacetate + NADH + H+ (R00342, EC 1.1.1.37). Catalysed by malate dehydrogenase: BN938_2168.

## Serine biosynthesis, glycerate-3P => serine (module M00020, partly present)
1) 3-Phospho-D-glycerate => 3-Phosphonooxypyruvate. 3-Phospho-D-glycerate + NAD+ <=> 3-Phosphonooxypyruvate + NADH + H+ (R01513, EC 1.1.1.95). Catalysed by D-3-phosphoglycerate dehydrogenase / 2-oxoglutarate reductase: BN938_2222.
2) 3-Phosphonooxypyruvate => O-Phospho-L-serine. O-Phospho-L-serine + 2-Oxoglutarate <=> 3-Phosphonooxypyruvate + L-Glutamate (R04173, EC 2.6.1.52). Catalysed by phosphoserine aminotransferase: BN938_2223.
3) O-Phospho-L-serine => L-Serine. Reaction R00582. No gene is listed for this step.

## Propanoyl-CoA metabolism, propanoyl-CoA => succinyl-CoA (module M00741, partly present)
1) Propanoyl-CoA => (S)-Methylmalonyl-CoA. Reaction R01859. No gene is listed for this step.
2) (S)-Methylmalonyl-CoA => (R)-Methylmalonyl-CoA. (R)-Methylmalonyl-CoA <=> (S)-Methylmalonyl-CoA (R02765, EC 5.1.99.1). Catalysed by methylmalonyl-CoA/ethylmalonyl-CoA epimerase: BN938_2776.
3) (R)-Methylmalonyl-CoA <=> Succinyl-CoA (R00833, EC 5.4.99.2). Catalysed by methylmalonyl-CoA mutase: BN938_0256, BN938_0257.

## Further reactions
  (2S)-Ethylmalonyl-CoA <=> (2R)-Ethylmalonyl-CoA (R09979, EC 5.1.99.1). Catalysed by methylmalonyl-CoA/ethylmalonyl-CoA epimerase: BN938_2776.
  D-Erythrose 4-phosphate + Glycerone phosphate => Sedoheptulose 1,7-bisphosphate. Sedoheptulose 1,7-bisphosphate <=> Glycerone phosphate + D-Erythrose 4-phosphate (R01829, EC 4.1.2.13). Catalysed by fructose-bisphosphate aldolase, class II: BN938_0730.
  Glycine => L-Serine. 5,10-Methylenetetrahydrofolate + Glycine + H2O <=> Tetrahydrofolate + L-Serine (R00945, EC 2.1.2.1). Catalysed by glycine hydroxymethyltransferase: BN938_2027.
  D-Glucono-1,5-lactone 6-phosphate => 6-Phospho-D-gluconate. D-Glucono-1,5-lactone 6-phosphate + H2O <=> 6-Phospho-D-gluconate (R02035, EC 3.1.1.31). Catalysed by 6-phosphogluconolactonase: BN938_2774.
  10-Formyltetrahydrofolate => 5,10-Methenyltetrahydrofolate. 5,10-Methenyltetrahydrofolate + H2O <=> 10-Formyltetrahydrofolate + H+ (R01655, EC 3.5.4.9). Catalysed by methylenetetrahydrofolate dehydrogenase (NADP+) / methenyltetrahydrofolate cyclohydrolase: BN938_1274.
  5,10-Methenyltetrahydrofolate => 5,10-Methylenetetrahydrofolate. 5,10-Methylenetetrahydrofolate + NADP+ <=> 5,10-Methenyltetrahydrofolate + NADPH (R01220, EC 1.5.1.5). Catalysed by methylenetetrahydrofolate dehydrogenase (NADP+) / methenyltetrahydrofolate cyclohydrolase: BN938_1274.
  5,10-Methylenetetrahydrofolate => 5-Methyltetrahydrofolate. 5-Methyltetrahydrofolate + NAD+ <=> 5,10-Methylenetetrahydrofolate + NADH + H+ (R07168, EC 1.5.1.54). Catalysed by methylenetetrahydrofolate reductase (NADH): BN938_0035.
  Oxaloacetate => Phosphoenolpyruvate. ATP + Oxaloacetate <=> ADP + Phosphoenolpyruvate + CO2 (R00341, EC 4.1.1.49). Catalysed by phosphoenolpyruvate carboxykinase (ATP): BN938_1193.
  O-Acetyl-L-serine + Hydrogen sulfide => L-Cysteine. O-Acetyl-L-serine + Hydrogen sulfide <=> L-Cysteine + Acetate (R00897, EC 2.5.1.47). Catalysed by cysteine synthase: BN938_0944.
  D-Ribose 5-phosphate <=> 5-Phospho-alpha-D-ribose 1-diphosphate. ATP + D-Ribose 5-phosphate <=> AMP + 5-Phospho-alpha-D-ribose 1-diphosphate (R01049, EC 2.7.6.1). Catalysed by ribose-phosphate pyrophosphokinase: BN938_3026.
  2-Oxoglutarate => Succinyl-CoA. 2-Oxoglutarate + CoA + NAD+ <=> Succinyl-CoA + CO2 + NADH + H+ (R08549, EC 1.2.1.105). Catalysed by dihydrolipoyl dehydrogenase: BN938_0188.
  alpha-D-Glucose 6-phosphate <=> beta-D-Fructose 6-phosphate (R02740, EC 5.3.1.9). Catalysed by glucose-6-phosphate isomerase: BN938_1544.
  L-Serine => Ammonia + Pyruvate. L-Serine <=> Pyruvate + Ammonia (R00220, EC 4.3.1.17). Catalysed by L-serine dehydratase: BN938_1104.

## Modules complete in this genome
  Glycolysis, core module involving three-carbon compounds (M00002)
  PRPP biosynthesis, ribose-5P => PRPP (M00005)
  Glycolysis (Embden-Meyerhof pathway), glucose => pyruvate (M00001)
  Pentose phosphate pathway, non-oxidative phase, fructose-6P => ribose-5P (M00007)
  Glycine cleavage system (M00621)
  Phosphate acetyltransferase-acetate kinase pathway, acetyl-CoA => acetate (M00579)
  Pyruvate oxidation, pyruvate => acetyl-CoA (M00307)
  CAM (Crassulacean acid metabolism), light (M00169)
